Atrazine degradation - Bradyrhizobium sp. SK17
KEGG pathway brk00791
Organism: Bradyrhizobium sp. SK17 (Prokaryotes > Bacteria > Alphaproteobacteria > Bradyrhizobium)
Genes are placed on KEGG's reference pathway by orthology. The organism may not use every step.
Class: Metabolism > Xenobiotics biodegradation and metabolism

Reactions:
Urea => CO2. Urea + H2O <=> CO2 + 2 Ammonia (R00131, EC 3.5.1.5). Catalysed by urease subunit alpha: ureC (CWS35_02130); urease subunit beta: CWS35_02145; urease subunit gamma: CWS35_02150.
Urea => Urea-1-carboxylate. ATP + Urea + HCO3- <=> ADP + Orthophosphate + Urea-1-carboxylate (R00774, EC 6.3.4.6). Catalysed by urea/guanidine carboxylase: uca (CWS35_00975).
Urea-1-carboxylate => CO2. Urea-1-carboxylate + H2O <=> 2 CO2 + 2 Ammonia (R00005, EC 3.5.1.54). Catalysed by allophanate hydrolase: atzF (CWS35_10045).
Urea => HCO3-. Urea + 2 H2O <=> HCO3- + 2 Ammonia (R13420, EC 3.5.1.5). Catalysed by urease subunit alpha: ureC; urease subunit beta: CWS35_02145; urease subunit gamma: CWS35_02150.
1-Carboxybiuret => Urea-1,3-dicarboxylate. 1-Carboxybiuret + H2O <=> Urea-1,3-dicarboxylate + Ammonia (R12333, EC 3.5.1.131). Catalysed by 1-carboxybiuret hydrolase: CWS35_10030.
Biuret => Urea-1-carboxylate. Biuret + H2O <=> Urea-1-carboxylate + Ammonia (R05563, EC 3.5.1.84). Catalysed by biuret amidohydrolase: CWS35_16620.
ATP + Guanidine + HCO3- <=> ADP + Orthophosphate + Carboxyguanidine (R13626, EC 6.3.4.26). Catalysed by urea/guanidine carboxylase: uca.
Carboxyguanidine + H2O <=> Urea-1-carboxylate + Ammonia (R13628, EC 3.5.1.140). Catalysed by carboxyguanidine deiminase: CWS35_00985; carboxyguanidine deiminase: CWS35_00980.
Triuret + H2O <=> 1-Carboxybiuret + Ammonia (R13636, EC 3.5.2.-). Catalysed by triuret hydrolase: CWS35_16665.
